One subsystem of Coccomyxa_subellipsoidea_C-169_SEED_model (dengxiao01/model_contorl), a genome-scale metabolic model of Coccomyxa subellipsoidea: 7 reactions and 3 genes.
The model file names no subsystems; reactions are grouped by the subsystem or pathway that their identifiers have in BiGG, VMH, KEGG or MetaCyc, so a group may be only a fragment of its pathway.

1. glutathione:NADP+ oxidoreductase, EC 1.6.4.2, 1.8.1.7
   NADP + 2 GSH <-> NADPH + H+ + Oxidized glutathione  (cytosol_0)
   Genes: 31694 or 23349

2. glutathione:NADP+ oxidoreductase, EC 1.6.4.2, 1.8.1.7
   NADP + 2 GSH <-> NADPH + H+ + Oxidized glutathione  (stroma_0)
   Genes: 31694 or 23349

3. glutathione:NADP+ oxidoreductase, EC 1.6.4.2, 1.8.1.7
   NADP + 2 GSH <-> NADPH + H+ + Oxidized glutathione  (mitochondria_0)
   Genes: 31694 or 23349

4. Isocitrate NADP plus oxidoreductase decarboxylating, EC 1.1.1.42
   NADP + D-threo-Isocitric acid -> NADPH + CO2 + 2-Oxoglutarate  (cytosol_0)
   Genes: 57881

5. Isocitrate NADP plus oxidoreductase decarboxylating d0, EC 1.1.1.42
   NADP + D-threo-Isocitric acid -> NADPH + CO2 + 2-Oxoglutarate  (stroma_0)
   Genes: 57881

6. Isocitrate NADP plus oxidoreductase decarboxylating m0, EC 1.1.1.42
   NADP + D-threo-Isocitric acid -> NADPH + CO2 + 2-Oxoglutarate  (mitochondria_0)
   Genes: 57881

7. Isocitrate NADP plus oxidoreductase decarboxylating x0, EC 1.1.1.42
   NADP + D-threo-Isocitric acid -> NADPH + CO2 + 2-Oxoglutarate  (peroxisome_0)
   Genes: 57881

Genes: 31694, 23349, 57881

Subsystem: Glutathione metabolism